# Phenylalanine, tyrosine and tryptophan biosynthesis - Enterobacter sp. JJBC
KEGG pathway entj00400
Organism: Enterobacter sp. JJBC (Prokaryotes > Bacteria > Enterobacteria > Enterobacter)
Projected from a reference pathway through KEGG orthologs, so not all of it need apply to this organism.
Only part of this genome's gene assignments is listed here.
Class: Metabolism > Amino acid metabolism

[Shikimate pathway, phosphoenolpyruvate + erythrose-4P => chorismate (module M00022, complete in this genome)]
1. Phosphoenolpyruvate + D-Erythrose 4-phosphate => 2-Dehydro-3-deoxy-D-arabino-heptonate 7-phosphate. Phosphoenolpyruvate + D-Erythrose 4-phosphate + H2O <=> 2-Dehydro-3-deoxy-D-arabino-heptonate 7-phosphate + Orthophosphate (R01826, EC 2.5.1.54). Catalysed by 3-deoxy-7-phosphoheptulonate synthase: aroG (RY075_07005), aroH (RY075_09610), aroF (RY075_17345).
2. 2-Dehydro-3-deoxy-D-arabino-heptonate 7-phosphate => 3-Dehydroquinate. 2-Dehydro-3-deoxy-D-arabino-heptonate 7-phosphate <=> 3-Dehydroquinate + Orthophosphate (R03083, EC 4.2.3.4). Catalysed by 3-dehydroquinate synthase: aroB (RY075_21430).
3. 3-Dehydroquinate <=> 3-Dehydroshikimate. 3-Dehydroquinate <=> 3-Dehydroshikimate + H2O (R03084, EC 4.2.1.10). Catalysed by 3-dehydroquinate dehydratase II: aroQ (RY075_20875).
4. 3-Dehydroshikimate <=> Shikimate. Reaction R02413.
5. Shikimate => Shikimate 3-phosphate. ATP + Shikimate <=> ADP + Shikimate 3-phosphate (R02412, EC 2.7.1.71). Catalysed by shikimate kinase: aroL (RY075_05250), aroK (RY075_21435).
6. Shikimate 3-phosphate <=> 5-O-(1-Carboxyvinyl)-3-phosphoshikimate. Phosphoenolpyruvate + Shikimate 3-phosphate <=> Orthophosphate + 5-O-(1-Carboxyvinyl)-3-phosphoshikimate (R03460, EC 2.5.1.19). Catalysed by 3-phosphoshikimate 1-carboxyvinyltransferase: aroA (RY075_07925).
7. 5-O-(1-Carboxyvinyl)-3-phosphoshikimate => Chorismate. 5-O-(1-Carboxyvinyl)-3-phosphoshikimate <=> Chorismate + Orthophosphate (R01714, EC 4.2.3.5). Catalysed by chorismate synthase: aroC (RY075_16145).

[Tryptophan biosynthesis, chorismate => tryptophan (module M00023, complete in this genome)]
1. Chorismate => Anthranilate. Chorismate + Ammonia <=> Anthranilate + Pyruvate + H2O (R00985, EC 4.1.3.27). Catalysed by anthranilate synthase/phosphoribosyltransferase: trpD (RY075_12950). Alternatively: Chorismate + L-Glutamine <=> Anthranilate + Pyruvate + L-Glutamate (R00986, EC 4.1.3.27). Catalysed by anthranilate synthase/phosphoribosyltransferase: trpD.
2. Anthranilate <=> N-(5-Phospho-D-ribosyl)anthranilate. N-(5-Phospho-D-ribosyl)anthranilate + Diphosphate <=> Anthranilate + 5-Phospho-alpha-D-ribose 1-diphosphate (R01073, EC 2.4.2.18). Catalysed by anthranilate synthase/phosphoribosyltransferase: trpD.
3. N-(5-Phospho-D-ribosyl)anthranilate <=> 1-(2-Carboxyphenylamino)-1-deoxy-D-ribulose 5-phosphate. Reaction R03509.
4. 1-(2-Carboxyphenylamino)-1-deoxy-D-ribulose 5-phosphate <=> Indoleglycerol phosphate. Reaction R03508.
5. Indoleglycerol phosphate <=> L-Tryptophan. L-Serine + Indoleglycerol phosphate <=> L-Tryptophan + D-Glyceraldehyde 3-phosphate + H2O (R02722, EC 4.2.1.20). Catalysed by tryptophan synthase alpha chain: trpA (RY075_12965); tryptophan synthase beta chain: trpB (RY075_12960).

[Phenylalanine biosynthesis, chorismate => phenylpyruvate => phenylalanine (module M00024, complete in this genome)]
1. Chorismate <=> Prephenate (R01715, EC 5.4.99.5). Catalysed by chorismate mutase / prephenate dehydratase: pheA (RY075_17125); chorismate mutase / prephenate dehydrogenase: tyrA (RY075_17340).
2. Prephenate => Phenylpyruvate. Prephenate <=> Phenylpyruvate + H2O + CO2 (R01373, EC 4.2.1.51). Catalysed by chorismate mutase / prephenate dehydratase: pheA.
3. Phenylpyruvate <=> L-Phenylalanine. L-Phenylalanine + 2-Oxoglutarate <=> Phenylpyruvate + L-Glutamate (R00694, EC 2.6.1.57, 2.6.1.9). Catalysed by histidinol-phosphate aminotransferase: hisC (RY075_14900); aromatic-amino-acid transaminase: tyrB (RY075_01635).

[Tyrosine biosynthesis, chorismate => HPP => tyrosine (module M00025, complete in this genome)]
1. Chorismate <=> Prephenate. Reaction R01715 (pheA, tyrA), as in step 1 of module M00024.
2. Prephenate <=> 3-(4-Hydroxyphenyl)pyruvate. Prephenate + NAD+ <=> 3-(4-Hydroxyphenyl)pyruvate + CO2 + NADH + H+ (R01728, EC 1.3.1.12). Catalysed by chorismate mutase / prephenate dehydrogenase: tyrA.
3. 3-(4-Hydroxyphenyl)pyruvate <=> L-Tyrosine. L-Tyrosine + 2-Oxoglutarate <=> 3-(4-Hydroxyphenyl)pyruvate + L-Glutamate (R00734, EC 2.6.1.57, 2.6.1.9). Catalysed by histidinol-phosphate aminotransferase: hisC; aromatic-amino-acid transaminase: tyrB.

[Further reactions]
Prephenate => L-Arogenate. Oxaloacetate + L-Arogenate <=> L-Aspartate + Prephenate (R01731, EC 2.6.1.57). Catalysed by aromatic-amino-acid transaminase: tyrB.
L-Arogenate => L-Phenylalanine. L-Arogenate <=> L-Phenylalanine + H2O + CO2 (R00691, EC 4.2.1.51). Catalysed by chorismate mutase / prephenate dehydratase: pheA.
Indoleglycerol phosphate <=> Indole. Indoleglycerol phosphate <=> Indole + D-Glyceraldehyde 3-phosphate (R02340, EC 4.2.1.20). Catalysed by tryptophan synthase alpha chain: trpA; tryptophan synthase beta chain: trpB.
Indole => L-Tryptophan. L-Serine + Indole <=> L-Tryptophan + H2O (R00674, EC 4.2.1.20). Catalysed by tryptophan synthase alpha chain: trpA; tryptophan synthase beta chain: trpB.

[Modules complete in this genome]
Shikimate pathway, phosphoenolpyruvate + erythrose-4P => chorismate (M00022)
Tryptophan biosynthesis, chorismate => tryptophan (M00023)
Phenylalanine biosynthesis, chorismate => phenylpyruvate => phenylalanine (M00024)
Tyrosine biosynthesis, chorismate => HPP => tyrosine (M00025)
